Alanine, aspartate and glutamate metabolism in Buchnera aphidicola (Aphis glycines)
Subsystem of KBase model GCF_001280225.1, a genome-scale metabolic model of Buchnera aphidicola (Aphis glycines). It holds 7 reactions and 3 genes.
The model file names no subsystems; reactions are grouped by the subsystem or pathway that their identifiers have in BiGG, VMH, KEGG or MetaCyc, so a group may be only a fragment of its pathway.

1. L-Citrulline:L-aspartate ligase (AMP-forming), EC 6.3.4.5
   ATP + L-Aspartate + Citrulline <-> PPi + AMP + 2 H+ + L-Argininosuccinate  (cytosol)
   Genes: IX46_RS00255
   KEGG R01954

2. 2-(Nomega-L-arginino)succinate arginine-lyase (fumarate-forming), EC 4.3.2.1
   L-Argininosuccinate <-> L-Arginine + Fumarate  (cytosol)
   Genes: IX46_RS00260
   KEGG R01086

3. L-Aspartate:ammonia ligase (AMP-forming), EC 6.3.1.1, 6.3.5.4
   ATP + NH3 + L-Aspartate -> PPi + AMP + 2 H+ + L-Asparagine  (cytosol)
   KEGG R00483

4. L-Glutamate:NADP+ oxidoreductase (deaminating), EC 1.4.1.3, 1.4.1.4
   NADPH + NH3 + 2-Oxoglutarate + H+ -> H2O + NADP + L-Glutamate  (cytosol)
   KEGG R00248

5. L-glutamine:D-fructose-6-phosphate isomerase (deaminating), EC 2.6.1.16
   L-Glutamine + D-fructose-6-phosphate <-> L-Glutamate + D-Glucosamine phosphate  (cytosol)
   Genes: IX46_RS00135
   KEGG R00768

6. L-Glutamate:ammonia ligase (ADP-forming), EC 6.3.1.2
   ATP + NH3 + L-Glutamate -> ADP + Phosphate + L-Glutamine + H+  (cytosol)
   KEGG R00253

7. L-Alanine:NAD+ oxidoreductase (deaminating), EC 1.4.1.1
   NADH + NH3 + Pyruvate + H+ -> H2O + NAD + L-Alanine  (cytosol)
   KEGG R00396

Genes: IX46_RS00260, IX46_RS00135, IX46_RS00255